ML_bin_26_pep (JianfengLiu1/Biohydrogen_GEMs_iMeta): Murein Recycling
Organism: an organism or community that the file does not name
10 reactions and 3 genes.
The model file names no subsystems; reactions are grouped by the subsystem or pathway that their identifiers have in BiGG, VMH, KEGG or MetaCyc, so a group may be only a fragment of its pathway.

1. Murein D,D-endopeptidase (murein4px4p) (periplasm)
   H2O + Two disacharide linked murein units, tetrapeptide corsslinked tetrapeptide (A2pm->D-ala) (middle of chain) → Two linked disacharide tetrapeptide murein units (uncrosslinked, middle of chain)  (periplasm)
   MetaNetX MNXR143210

2. Murein lytic transglycosylase (murein4p4p) (periplasm)
   Two linked disacharide tetrapeptide murein units (uncrosslinked, middle of chain) → 2 N-Acetyl-D-glucosamine(anhydrous)N-Acetylmuramyl-tetrapeptide  (periplasm)
   Genes: ML_bin_26_GM000077
   MetaNetX MNXR143245

3. N-Acetyl-D-glucosamine(anhydrous)N-Acetylmuramyl-tetrapeptide amidase (periplasm)
   N-Acetyl-D-glucosamine(anhydrous)N-Acetylmuramyl-tetrapeptide + H2O → L-alanine-D-glutamate-meso-2,6-diaminoheptanedioate-D-alanine + N-Acetyl-D-glucosamine(anhydrous)N-Acetylmuramic acid  (periplasm)
   MetaNetX MNXR95546

4. Tetrapeptide (LalaDgluMdapDala) transport via ABC system (periplasm)
   L-alanine-D-glutamate-meso-2,6-diaminoheptanedioate-D-alanine [periplasm] + ATP [cytosol] + H2O [cytosol] → L-alanine-D-glutamate-meso-2,6-diaminoheptanedioate-D-alanine [cytosol] + ADP [cytosol] + H+ [cytosol] + Phosphate [cytosol]
   Genes: ML_bin_26_GM000607 or (ML_bin_26_GM000607 and ML_bin_26_GM000609)
   MetaNetX MNXR95050

5. Tetrapeptide L,D-carboxypeptidase
   L-alanine-D-glutamate-meso-2,6-diaminoheptanedioate-D-alanine + H2O → L-alanine-D-glutamate-meso-2,6-diaminoheptanedioate + D-Alanine  (cytosol)
   MetaNetX MNXR95049

6. UDP-N-acetylmuramate:L-alanyl-gamma-D-glutamyl-meso-diaminopimelate ligase
   L-alanine-D-glutamate-meso-2,6-diaminoheptanedioate + ATP + UDP-N-acetylmuramate → ADP + H+ + Phosphate + UDP-N-acetylmuramoyl-L-alanyl-D-gamma-glutamyl-meso-2,6-diaminopimelate  (cytosol)
   MetaNetX MNXR143440

7. Murein L,D-endopeptidase (murein5px3p) (periplasm)
   H2O + Two disacharide linked murein units, pentapeptide corsslinked tripeptide (A2pm->A2pm) (middle of chain) → Two linked disacharide pentapeptide and tripeptide murein units (uncrosslinked, middle of chain)  (periplasm)
   MetaNetX MNXR143243

8. Murein lytic transglycosylase (murein4p3p) (periplasm)
   Two linked disacharide tetrapeptide and tripeptide murein units (uncrosslinked, middle of chain) → N-Acetyl-D-glucosamine(anhydrous)N-Acetylmuramyl-tripeptide + N-Acetyl-D-glucosamine(anhydrous)N-Acetylmuramyl-tetrapeptide  (periplasm)
   Genes: ML_bin_26_GM000077
   MetaNetX MNXR143246

9. N-Acetyl-D-glucosamine(anhydrous)N-Acetylmuramyl-tripeptide amidase (periplasm)
   N-Acetyl-D-glucosamine(anhydrous)N-Acetylmuramyl-tripeptide + H2O → L-alanine-D-glutamate-meso-2,6-diaminoheptanedioate + N-Acetyl-D-glucosamine(anhydrous)N-Acetylmuramic acid  (periplasm)
   MetaNetX MNXR95543

10. Tripeptide (LalaDgluMdap) transport via ABC system (periplasm)
   L-alanine-D-glutamate-meso-2,6-diaminoheptanedioate [periplasm] + ATP [cytosol] + H2O [cytosol] → L-alanine-D-glutamate-meso-2,6-diaminoheptanedioate [cytosol] + ADP [cytosol] + H+ [cytosol] + Phosphate [cytosol]
   Genes: ML_bin_26_GM000607 or (ML_bin_26_GM000607 and ML_bin_26_GM000609)
   MetaNetX MNXR94970

Genes: ML_bin_26_GM000607, ML_bin_26_GM000609, ML_bin_26_GM000077